Cardiolipin Biosynthesis CL(a-13:0/16:0/22:0/23:0) (SMP0314461)

Organism: Mus musculus
Category: Metabolite Pathway / Metabolic

Summary:
Cardiolipin (CL) is an important component of the inner mitochondrial membrane where it constitutes about 20% of the total lipid composition. It is essential for the optimal function of numerous enzymes that are involved in mitochondrial energy metabolism (Wikipedia). Cardiolipin biosynthesis occurs mainly in the mitochondria, but there also exists an alternative synthesis route for CDP-diacylglycerol that takes place in the endoplasmic reticulum. This second route may supplement this pathway. All membrane-localized enzymes are coloured dark green in the image. First, dihydroxyacetone phosphate (or glycerone phosphate) from glycolysis is used by the cytosolic enzyme glycerol-3-phosphate dehydrogenase [NAD(+)] to synthesize sn-glycerol 3-phosphate. Second, the mitochondrial outer membrane enzyme glycerol-3-phosphate acyltransferase esterifies an acyl-group to the sn-1 position of sn-glycerol 3-phosphate to form 1-acyl-sn-glycerol 3-phosphate (lysophosphatidic acid or LPA). Third, the enzyme 1-acyl-sn-glycerol-3-phosphate acyltransferase converts LPA into phosphatidic acid (PA or 1,2-diacyl-sn-glycerol 3-phosphate) by esterifying an acyl-group to the sn-2 position of the glycerol backbone. PA is then transferred to the inner mitochondrial membrane to continue cardiolipin synthesis. Fourth, magnesium-dependent phosphatidate cytidylyltransferase catalyzes the conversion of PA into CDP-diacylglycerol. Fifth, CDP-diacylglycerol--glycerol-3-phosphate 3-phosphatidyltransferase synthesizes phosphatidylglycerophosphate (PGP). Sixth, phosphatidylglycerophosphatase and protein-tyrosine phosphatase dephosphorylates PGP to form phosphatidylglycerol (PG). Last, cardiolipin synthase catalyzes the synthesis of cardiolipin by transferring a phosphatidyl group from a second CDP-diacylglycerol to PG. It requires a divalent metal cation cofactor.

References:
PMID 3027100, PMID 3755721, PMID 3015943, PMID 1721057, PMID 16682971, PMID 16141072